One subsystem of Paracoccus_MinimalMedia_exchanges (Riemer1818/cattlelyst_models_2021), a genome-scale metabolic model of Paracoccus denitrificans: 4 reactions and 7 genes.
The model file names no subsystems; reactions are grouped by the subsystem or pathway that their identifiers have in BiGG, VMH, KEGG or MetaCyc, so a group may be only a fragment of its pathway.

1. rxn07875, EC 1.2.1.-, 1.2.1.86
   H2O + NAD + Geranial ⇌ NADH + 2 H+ + Geranic acid  (cytosol_0)
   Genes: fig|266.10.peg.2539

2. rxn07876, EC 1.2.1.-
   H2O + NAD + (R)-(+)-Citronellal ⇌ NADH + 2 H+ + Citronellate  (cytosol_0)
   Genes: fig|266.10.peg.2539

3. rxn07885, EC 1.2.1.-
   H2O + NAD + (S)-(-)-Citronellal ⇌ NADH + 2 H+ + Citronellate  (cytosol_0)
   Genes: fig|266.10.peg.2539

4. 3-hydroxy-5-methylhex-4-enoyl-CoA:NAD+ oxidoreductase, EC 1.1.1.35
   NAD + 3-Hydroxy-5-methylhex-4-enoyl-CoA ⇌ NADH + H+ + 5-Methyl-3-oxo-4-hexenoyl-CoA  (cytosol_0)
   Genes: fig|266.10.peg.3751 or fig|266.10.peg.3712 or fig|266.10.peg.661 or fig|266.10.peg.2924 or fig|266.10.peg.4599 or fig|266.10.peg.1267

Subsystem: Geraniol degradation